Histidine metabolism in Saccharomyces cerevisiae S288C
Subsystem of The Consensus Genome-Scale Metabolic Model of Yeast (hongzhonglu/digital_cell_course), a genome-scale metabolic model of Saccharomyces cerevisiae S288C. It holds 11 reactions and 8 genes.

reaction | equation | compartment | EC | gene rule | PMID
r_0225: ATP phosphoribosyltransferase | ATP + PRPP → 5-phosphoribosyl-ATP + diphosphate | cytoplasm | 2.4.2.17 | HIS1 | -
r_0910: phosphoribosyl-ATP pyrophosphatase | 5-phosphoribosyl-ATP + H2O → 1-(5-phosphoribosyl)-5'-AMP + diphosphate + H+ | cytoplasm | 1.1.1.23, 3.5.4.19, 3.6.1.31 | HIS4 | -
r_0909: phosphoribosyl-AMP cyclohydrolase | 1-(5-phosphoribosyl)-5'-AMP + H2O → 1-(5-phospho-D-ribosyl)-5-[(5-phospho-D-ribosylamino)methylideneamino]imidazole-4-carboxamide | cytoplasm | 1.1.1.23, 3.5.4.19, 3.6.1.31 | HIS4 | 7049842
r_0007: 1-(5-phosphoribosyl)-5-[(5-phosphoribosylamino)methylideneamino)imidazole-4-carboxamide isomerase | 1-(5-phospho-D-ribosyl)-5-[(5-phospho-D-ribosylamino)methylideneamino]imidazole-4-carboxamide → 5-[(5-phospho-1-deoxy-D-ribulos-1-ylamino)methylideneamino]-1-(5-phospho-D-ribosyl)imidazole-4-carboxamide | cytoplasm | 5.3.1.16 | HIS6 | -
r_0563: Imidazole-glycerol-3-phosphate synthase | 5-[(5-phospho-1-deoxy-D-ribulos-1-ylamino)methylideneamino]-1-(5-phospho-D-ribosyl)imidazole-4-carboxamide + L-glutamine → AICAR + D-erythro-1-(imidazol-4-yl)glycerol 3-phosphate + H+ + L-glutamate | cytoplasm | 2.4.2.-, 4.1.3.- | HIS7 | -
r_0564: imidazoleglycerol-phosphate dehydratase | D-erythro-1-(imidazol-4-yl)glycerol 3-phosphate → 3-(imidazol-4-yl)-2-oxopropyl dihydrogen phosphate + H2O | cytoplasm | 4.2.1.19 | HIS3 | -
r_0538: histidinol-phosphate transaminase | 3-(imidazol-4-yl)-2-oxopropyl dihydrogen phosphate + L-glutamate → 2-oxoglutarate + L-histidinol phosphate | cytoplasm | 2.6.1.9 | HIS5 | -
r_0537: histidinol-phosphatase | H2O + L-histidinol phosphate → L-histidinol + phosphate | cytoplasm | 3.1.3.15 | HIS2 | -
r_0536: histidinol dehydrogenase | H2O + L-histidinol + 2 NAD → 3 H+ + L-histidine + 2 NADH | cytoplasm | 1.1.1.23, 3.5.4.19, 3.6.1.31 | HIS4 | -
r_4042: raffinose invertase | H2O + raffinose → D-fructose + melibiose | extracellular | - | - | 4967422
r_4299: Imidazole acetaldehyde:NAD+ oxidoreductase | H2O + NAD + Imidazole-4-acetaldehyde ⇌ 2 H+ + NADH + Imidazole-4-acetate | cytoplasm | 1.2.1.3 | HFD1 | -

Genes: HIS6, HIS1, HIS4, HIS2, HIS5, HIS7, HIS3, HFD1